thiazole component of thiamine diphosphate biosynthesis II in an organism or community that the file does not name
Subsystem of sf301 (PaulineGHG/aucomana), a genome-scale metabolic model of an organism or community that the file does not name. It holds 4 reactions and 5 genes.

1. 1-deoxyxylulose-5-phosphate synthase; flavoprotein
   H+ + pyruvate + D-glyceraldehyde 3-phosphate → 1-deoxy-D-xylulose 5-phosphate + CO2  (cytosol)
   Genes: SF0357

2. thiazole synthase
   1-deoxy-D-xylulose 5-phosphate + 2-iminoacetate + a thiocarboxylated-[ThiS sulfur-carrier protein] → 2-[(2R,5Z)-2-carboxy-4-methylthiazol-5(2H)-ylidene]ethyl phosphate + 2 H2O + a [ThiS sulfur-carrier protein]  (cytosol)
   Genes: SF4063

3. ATP:[ThiS] adenylyltransferase
   a [ThiS sulfur-carrier protein] + H+ + ATP → a carboxy-adenylated-[ThiS sulfur-carrier protein] + diphosphate  (cytosol)
   Genes: SF4064

4. IscS
   L-cysteine + an [L-cysteine desulfurase]-L-cysteine → L-alanine + an [L-cysteine desulfurase]-S-sulfanyl-L-cysteine  (cytosol)
   Genes: (SF2824) or (SF2577)

Genes: SF0357, SF4064, SF2824, SF2577, SF4063